AGORA2 Acinetobacter baumannii AB 2008 15 45: Glycerophospholipid metabolism (part 1 of 2)
Organism: Acinetobacter baumannii AB 2008 15 45
182 reactions and 24 genes.

1. 14-methyl-hexa-decanoyl-ACP[acyl-carrier-protein] transferase, EC 2.3.1.180
   14-methyl-hexa-decanoyl-ACP + CoA <=> acyl carrier protein + fa12coa,Anteiso-C17:0 CoA Anteisoheptadecanoyl-CoA  (cytosol)
   Genes: B752_RS0119275 or B752_RS0115455

2. 2-methylbutanoyl-CoA[acyl-carrier-protein] transferase, EC 2.3.1.180
   2-methylbutanoyl-CoA(4-) + acyl carrier protein <=> 2-methylbutanoyl-ACP,2-methylbutyryl-ACP + CoA  (cytosol)
   Genes: B752_RS0115455 or B752_RS0119275

3. 12-methyl-tetra-decanoyl-ACP[acyl-carrier-protein] transferase, EC 2.3.1.180
   12-methyl-tetra-decanoyl-ACP + CoA <=> acyl carrier protein + fa4coa,Anteiso-C15:0 CoA Anteisopentadecanoyl-CoA  (cytosol)
   Genes: B752_RS0115455 or B752_RS0119275

4. 2-methylpropionyl-CoA[acyl-carrier-protein] transferase, EC 2.3.1.180
   acyl carrier protein + isobutyryl-CoA(4-) <=> 2-methylpropionyl-ACP,isobutyryl-ACP + CoA  (cytosol)
   Genes: B752_RS0115455 or B752_RS0119275

5. 14-methyl-pentadecanoyl-ACP[acyl-carrier-protein] transferase, EC 2.3.1.180
   14-methyl-pentadecanoyl-ACP + CoA <=> acyl carrier protein + fa6coa,Iso-C16:0 CoA Isohexadecanoyl-CoA  (cytosol)
   Genes: B752_RS0115455 or B752_RS0119275

6. 15-methyl-hexa-decanoyl-ACP[acyl-carrier-protein] transferase, EC 2.3.1.180
   15-methyl-hexa-decanoyl-ACP + CoA <=> acyl carrier protein + fa11coa, Iso-C17:0 CoA Isoheptadecanoyl-CoA  (cytosol)
   Genes: B752_RS0115455 or B752_RS0119275

7. 13-methyl-tetra-decanoyl-ACP[acyl-carrier-protein] transferase, EC 2.3.1.180
   13-methyl-tetra-decanoyl-ACP + CoA <=> acyl carrier protein + fa3coa,Iso-C15:0 CoA Isopentadecanoyl-CoA  (cytosol)
   Genes: B752_RS0119275 or B752_RS0115455

8. 12-methyl-tridecanoyl-ACP[acyl-carrier-protein] transferase, EC 2.3.1.180
   12-methyl-tridecanoyl-ACP + CoA <=> acyl carrier protein + fa1coa,Iso-C14:0 CoA Isotetradecanoyl-CoA  (cytosol)
   Genes: B752_RS0119275 or B752_RS0115455

9. 3-methylbutanoyl-CoA[acyl-carrier-protein] transferase, EC 2.3.1.180
   acyl carrier protein + Isovaleryl-CoA <=> 3-methylbutanoyl-ACP,isovaleryl-ACP + CoA  (cytosol)
   Genes: B752_RS0115455 or B752_RS0119275

10. hexadecanoyl-ACP[acyl-carrier-protein] transferase, EC 2.3.1.180
   CoA + Palmitoyl-ACP (n-C16:0ACP) <=> acyl carrier protein + Palmitoyl-CoA (n-C16:0CoA)  (cytosol)
   Genes: B752_RS0119275 or B752_RS0115455

11. stearyl-ACP[acyl-carrier-protein] transferase, EC 2.3.1.180
   CoA + Octadecanoyl-ACP (n-C18:0ACP) <=> acyl carrier protein + Stearoyl-CoA (n-C18:0CoA)  (cytosol)
   Genes: B752_RS0119275 or B752_RS0115455

12. tetradecanoyl-ACP[acyl-carrier-protein] transferase, EC 2.3.1.180
   CoA + Myristoyl-ACP (n-C14:0ACP) <=> acyl carrier protein + Tetradecanoyl-CoA (n-C14:0CoA)  (cytosol)
   Genes: B752_RS0119275 or B752_RS0115455

13. myristoyl-1-acylglycerol-3-phosphate O-acyltransferase, EC 2.3.1.51
   1-tetradecanoyl-sn-glycerol 3-phosphate + Tetradecanoyl-CoA (n-C14:0CoA) => CoA + 1,2-ditetradecanoyl-sn-glycerol 3-phosphate  (cytosol)
   Genes: B752_RS0116070 or B752_RS0112230

14. CDP-diacylglycerol synthetase (n-C14:0), EC 2.7.7.41
   CTP + H+ + 1,2-ditetradecanoyl-sn-glycerol 3-phosphate => CDP-1,2-ditetradecanoylglycerol + Diphosphate  (cytosol)
   Genes: B752_RS0113195

15. Phosphatidylglycerol synthase (n-C14:0), EC 2.7.8.5
   CDP-1,2-ditetradecanoylglycerol + Glycerol 3-phosphate => CMP + H+ + Phosphatidylglycerophosphate (ditetradecanoyl, n-C14:0)  (cytosol)
   Genes: B752_RS0109150

16. phosphatidylglycerol phosphate phosphatase (n-C14:0), EC 3.1.3.27
   H2O + Phosphatidylglycerophosphate (ditetradecanoyl, n-C14:0) => Phosphatidylglycerol (ditetradecanoyl, n-C14:0) + phosphate  (cytosol)
   Genes: B752_RS0103515

17. myristoyl-cardiolipin synthase, EC 2.7.8.-
   2 Phosphatidylglycerol (ditetradecanoyl, n-C14:0) <=> cardiolipin (tetratetradecanoyl, n-C14:0) + Glycerol  (cytosol)
   Genes: B752_RS0109805 or B752_RS0116075

18. palmitoyl-cardiolipin synthase, EC 2.7.8.-
   2 Phosphatidylglycerol (dihexadecanoyl, n-C16:0) <=> cardiolipin (tetrahexadecanoyl, n-C16:0) + Glycerol  (cytosol)
   Genes: B752_RS0116075 or B752_RS0109805

19. stearoyl-cardiolipin synthase, EC 2.7.8.-
   2 Phosphatidylglycerol (dioctadecanoyl, n-C18:0) <=> cardiolipin (tetraoctadecanoyl, n-C18:0) + Glycerol  (cytosol)
   Genes: B752_RS0109805 or B752_RS0116075

20. anteisopentadecanoyl-cardiolipin synthase, EC 2.7.8.-
   2 Phosphatidylglycerol (12-methyl-tetradecanoyl, anteiso-C15) <=> cardiolipin (12-methyl-tetradecanoyl, anteiso-C15) + Glycerol  (cytosol)
   Genes: B752_RS0116075 or B752_RS0109805

21. anteisoheptadecanoyl-cardiolipin synthase, EC 2.7.8.-
   2 Phosphatidylglycerol (14-methyl-hexadecanoyl, anteiso-C17) <=> cardiolipin (14-methyl-hexadecanoyl, anteiso-C17) + Glycerol  (cytosol)
   Genes: B752_RS0109805 or B752_RS0116075

22. isotetradecanoyl-cardiolipin synthase, EC 2.7.8.-
   2 Phosphatidylglycerol (12-methyltridecanoyl, iso-C14) <=> cardiolipin (12-methyl-tridecanoyl, iso-C14) + Glycerol  (cytosol)
   Genes: B752_RS0116075 or B752_RS0109805

23. isopentadecanoyl-cardiolipin synthase, EC 2.7.8.-
   2 Phosphatidylglycerol (13-methyltetradecanoyl, iso-C15) <=> cardiolipin (13-methyl-tetradecanoyl, iso-C15) + Glycerol  (cytosol)
   Genes: B752_RS0109805 or B752_RS0116075

24. isohexadecanoyl-cardiolipin synthase, EC 2.7.8.-
   2 Phosphatidylglycerol (14-methylpentadecanoyl, iso-C16) <=> cardiolipin (14-methyl-pentadecanoyl, iso-C16) + Glycerol  (cytosol)
   Genes: B752_RS0109805 or B752_RS0116075

25. isoheptadecanoyl-cardiolipin synthase, EC 2.7.8.-
   2 Phosphatidylglycerol (15-methyl-hexadecanoyl, iso-C17) <=> cardiolipin (15-methyl-hexadecanoyl, iso-C17) + Glycerol  (cytosol)
   Genes: B752_RS0109805 or B752_RS0116075

26. Glycerol Kinase, EC 2.7.1.30
   ATP + Glycerol => ADP + Glycerol 3-phosphate + H+  (cytosol)
   Genes: B752_RS0105170

27. glycerol-3-phosphate acyltransferase (C12:0), EC 2.3.1.15
   Dodecanoyl-ACP (n-C12:0ACP) + Glycerol 3-phosphate => 1-acyl-sn-glycerol 3-phosphate(2-) + acyl carrier protein  (cytosol)
   Genes: B752_RS0117550

28. 1-tetradecanoyl-sn-glycerol 3-phosphate O-acyltransferase (n-C12:0), EC 2.3.1.51
   1-acyl-sn-glycerol 3-phosphate(2-) + Dodecanoyl-ACP (n-C12:0ACP) => acyl carrier protein + 1,2-didodecanoyl-sn-glycerol 3-phosphate  (cytosol)
   Genes: B752_RS0112230 or B752_RS0116070

29. CDP-diacylglycerol synthetase (n-C12:0), EC 2.7.7.41
   CTP + H+ + 1,2-didodecanoyl-sn-glycerol 3-phosphate => CDP-1,2-didodecanoylglycerol + Diphosphate  (cytosol)
   Genes: B752_RS0113195

30. Phosphatidylglycerol synthase (n-C12:0), EC 2.7.8.5
   CDP-1,2-didodecanoylglycerol + Glycerol 3-phosphate => CMP + H+ + Phosphatidylglycerophosphate (didodecanoyl, n-C12:0)  (cytosol)
   Genes: B752_RS0109150

31. phosphatidylglycerol phosphate phosphatase (n-C14:0), EC 3.1.3.27
   H2O + Phosphatidylglycerophosphate (didodecanoyl, n-C12:0) => Phosphatidylglycerol (didodecanoyl, n-C12:0) + phosphate  (cytosol)
   Genes: B752_RS0103515

32. Phosphatidylserine syntase (n-C12:0), EC 2.7.8.8
   CDP-1,2-didodecanoylglycerol + L-serine => CMP + H+ + phosphatidylserine (didodecanoyl, n-C12:0)  (cytosol)
   Genes: B752_RS0100030

33. Phosphatidylserine decarboxylase (n-C12:0), EC 4.1.1.65
   H+ + phosphatidylserine (didodecanoyl, n-C12:0) => CO2 + phosphatidylethanolamine (didodecanoyl, n-C12:0)  (cytosol)
   Genes: B752_RS0103445

34. Lysophospholipase L1 (2-acylglycerophosphotidate, n-C12:0), EC 3.1.1.5
   1-acyl-sn-glycerol 3-phosphate(2-) + H2O => laurate + Glycerol 3-phosphate + H+  (cytosol)
   Genes: B752_RS0113800 or B752_RS0118495 or B752_RS0114005 or B752_RS0106915

35. glycerol-3-phosphate acyltransferase (C14:0), EC 2.3.1.15
   Glycerol 3-phosphate + Myristoyl-ACP (n-C14:0ACP) => 1-tetradecanoyl-sn-glycerol 3-phosphate + acyl carrier protein  (cytosol)
   Genes: B752_RS0117550

36. 1-tetradecanoyl-sn-glycerol 3-phosphate O-acyltransferase (n-C14:0), EC 2.3.1.51
   1-tetradecanoyl-sn-glycerol 3-phosphate + Myristoyl-ACP (n-C14:0ACP) => acyl carrier protein + 1,2-ditetradecanoyl-sn-glycerol 3-phosphate  (cytosol)
   Genes: B752_RS0112230 or B752_RS0116070

37. Lysophospholipase L1 (2-acylglycerophosphotidate, n-C14:0), EC 3.1.1.5
   1-tetradecanoyl-sn-glycerol 3-phosphate + H2O => Glycerol 3-phosphate + H+ + tetradecanoate (n-C14:0)  (cytosol)
   Genes: B752_RS0106915 or B752_RS0114005 or B752_RS0118495 or B752_RS0113800

38. glycerol-3-phosphate acyltransferase (C14:1), EC 2.3.1.15
   Glycerol 3-phosphate + cis-tetradec-7-enoyl-[acyl-carrier protein] (n-C14:1) => 1-tetradec-7-enoyl-sn-glycerol 3-phosphate + acyl carrier protein  (cytosol)
   Genes: B752_RS0117550

39. 1-tetradec-7-enoyl-sn-glycerol 3-phosphate O-acyltransferase (n-C14:1), EC 2.3.1.51
   1-tetradec-7-enoyl-sn-glycerol 3-phosphate + cis-tetradec-7-enoyl-[acyl-carrier protein] (n-C14:1) => acyl carrier protein + 1,2-ditetradec-7-enoyl-sn-glycerol 3-phosphate  (cytosol)
   Genes: B752_RS0116070 or B752_RS0112230

40. CDP-diacylglycerol synthetase (n-C14:1), EC 2.7.7.41
   CTP + H+ + 1,2-ditetradec-7-enoyl-sn-glycerol 3-phosphate => CDP-1,2-ditetradec-7-enoylglycerol + Diphosphate  (cytosol)
   Genes: B752_RS0113195

41. Phosphatidylglycerol synthase (n-C14:1), EC 2.7.8.5
   CDP-1,2-ditetradec-7-enoylglycerol + Glycerol 3-phosphate => CMP + H+ + Phosphatidylglycerophosphate (ditetradec-7-enoyl, n-C14:1)  (cytosol)
   Genes: B752_RS0109150

42. phosphatidylglycerol phosphate phosphatase (n-C14:1), EC 3.1.3.27
   H2O + Phosphatidylglycerophosphate (ditetradec-7-enoyl, n-C14:1) => Phosphatidylglycerol (ditetradec-7-enoyl, n-C14:1) + phosphate  (cytosol)
   Genes: B752_RS0103515

43. Phosphatidylserine syntase (n-C14:1), EC 2.7.8.8
   CDP-1,2-ditetradec-7-enoylglycerol + L-serine => CMP + H+ + phosphatidylserine (ditetradec-7-enoyl, n-C14:1)  (cytosol)
   Genes: B752_RS0100030

44. Phosphatidylserine decarboxylase (n-C14:1), EC 4.1.1.65
   H+ + phosphatidylserine (ditetradec-7-enoyl, n-C14:1) => CO2 + phosphatidylethanolamine (ditetradec-7-enoyl, n-C14:1)  (cytosol)
   Genes: B752_RS0103445

45. Lysophospholipase L1 (2-acylglycerophosphotidate, n-C14:1), EC 3.1.1.5
   1-tetradec-7-enoyl-sn-glycerol 3-phosphate + H2O => Glycerol 3-phosphate + H+ + tetradecenoate (n-C14:1)  (cytosol)
   Genes: B752_RS0113800 or B752_RS0114005 or B752_RS0118495 or B752_RS0106915

46. glycerol-3-phosphate acyltransferase (C16:0), EC 2.3.1.15
   Glycerol 3-phosphate + Palmitoyl-ACP (n-C16:0ACP) => 1-hexadecanoyl-sn-glycerol 3-phosphate + acyl carrier protein  (cytosol)
   Genes: B752_RS0117550

47. palmitoyl-1-acylglycerol-3-phosphate O-acyltransferase, EC 2.3.1.51
   1-hexadecanoyl-sn-glycerol 3-phosphate + Palmitoyl-CoA (n-C16:0CoA) => CoA + 1,2-dihexadecanoyl-sn-glycerol 3-phosphate  (cytosol)
   Genes: B752_RS0112230 or B752_RS0116070

48. CDP-diacylglycerol synthetase (n-C16:0), EC 2.7.7.41
   CTP + H+ + 1,2-dihexadecanoyl-sn-glycerol 3-phosphate => CDP-1,2-dihexadecanoylglycerol + Diphosphate  (cytosol)
   Genes: B752_RS0113195

49. Phosphatidylglycerol synthase (n-C16:0), EC 2.7.8.5
   CDP-1,2-dihexadecanoylglycerol + Glycerol 3-phosphate => CMP + H+ + Phosphatidylglycerophosphate (dihexadecanoyl, n-C16:0)  (cytosol)
   Genes: B752_RS0109150

50. phosphatidylglycerol phosphate phosphatase (n-C16:0), EC 3.1.3.27
   H2O + Phosphatidylglycerophosphate (dihexadecanoyl, n-C16:0) => Phosphatidylglycerol (dihexadecanoyl, n-C16:0) + phosphate  (cytosol)
   Genes: B752_RS0103515

51. Phosphatidylserine syntase (n-C16:0), EC 2.7.8.8
   CDP-1,2-dihexadecanoylglycerol + L-serine => CMP + H+ + phosphatidylserine (dihexadecanoyl, n-C16:0)  (cytosol)
   Genes: B752_RS0100030

52. Phosphatidylserine decarboxylase (n-C16:0), EC 4.1.1.65
   H+ + phosphatidylserine (dihexadecanoyl, n-C16:0) => CO2 + phosphatidylethanolamine (dihexadecanoyl, n-C16:0)  (cytosol)
   Genes: B752_RS0103445

53. 1-hexadecanoyl-sn-glycerol 3-phosphate O-acyltransferase (n-C16:0), EC 2.3.1.51
   1-hexadecanoyl-sn-glycerol 3-phosphate + Palmitoyl-ACP (n-C16:0ACP) => acyl carrier protein + 1,2-dihexadecanoyl-sn-glycerol 3-phosphate  (cytosol)
   Genes: B752_RS0112230 or B752_RS0116070

54. Lysophospholipase L1 (2-acylglycerophosphotidate, n-C16:0), EC 3.1.1.5
   1-hexadecanoyl-sn-glycerol 3-phosphate + H2O => Glycerol 3-phosphate + H+ + Hexadecanoate (n-C16:0)  (cytosol)
   Genes: B752_RS0106915 or B752_RS0114005 or B752_RS0118495 or B752_RS0113800

55. glycerol-3-phosphate acyltransferase (C16:1), EC 2.3.1.15
   Glycerol 3-phosphate + cis-hexadec-9-enoyl-[acyl-carrier protein] (n-C16:1) => 1-hexadec-9-enoyl-sn-glycerol 3-phosphate + acyl carrier protein  (cytosol)
   Genes: B752_RS0117550

56. 1-hexadec-7-enoyl-sn-glycerol 3-phosphate O-acyltransferase (n-C16:1), EC 2.3.1.51
   1-hexadec-9-enoyl-sn-glycerol 3-phosphate + cis-hexadec-9-enoyl-[acyl-carrier protein] (n-C16:1) => acyl carrier protein + 1,2-dihexadec-9-enoyl-sn-glycerol 3-phosphate  (cytosol)
   Genes: B752_RS0116070 or B752_RS0112230

57. CDP-diacylglycerol synthetase (n-C16:1), EC 2.7.7.41
   CTP + H+ + 1,2-dihexadec-9-enoyl-sn-glycerol 3-phosphate => CDP-1,2-dihexadec-9-enoylglycerol + Diphosphate  (cytosol)
   Genes: B752_RS0113195

58. Phosphatidylglycerol synthase (n-C16:1), EC 2.7.8.5
   CDP-1,2-dihexadec-9-enoylglycerol + Glycerol 3-phosphate => CMP + H+ + Phosphatidylglycerophosphate (dihexadec-9-enoyl, n-C16:1)  (cytosol)
   Genes: B752_RS0109150

59. phosphatidylglycerol phosphate phosphatase (n-C16:1), EC 3.1.3.27
   H2O + Phosphatidylglycerophosphate (dihexadec-9-enoyl, n-C16:1) => Phosphatidylglycerol (dihexadec-9-enoyl, n-C16:1) + phosphate  (cytosol)
   Genes: B752_RS0103515

60. Phosphatidylserine syntase (n-C16:1), EC 2.7.8.8
   CDP-1,2-dihexadec-9-enoylglycerol + L-serine => CMP + H+ + phosphatidylserine (dihexadec-9-enoyl, n-C16:1)  (cytosol)
   Genes: B752_RS0100030

61. Phosphatidylserine decarboxylase (n-C16:1), EC 4.1.1.65
   H+ + phosphatidylserine (dihexadec-9-enoyl, n-C16:1) => CO2 + phosphatidylethanolamine (dihexadec-9enoyl, n-C16:1)  (cytosol)
   Genes: B752_RS0103445

62. Lysophospholipase L1 (2-acylglycerophosphotidate, n-C16:1), EC 3.1.1.5
   1-hexadec-9-enoyl-sn-glycerol 3-phosphate + H2O => Glycerol 3-phosphate + H+ + Hexadecenoate (n-C16:1)  (cytosol)
   Genes: B752_RS0113800 or B752_RS0106915 or B752_RS0114005 or B752_RS0118495

63. glycerol-3-phosphate acyltransferase (C18:0), EC 2.3.1.15
   Glycerol 3-phosphate + Octadecanoyl-ACP (n-C18:0ACP) => 1-octadecanoyl-sn-glycerol 3-phosphate + acyl carrier protein  (cytosol)
   Genes: B752_RS0117550

64. stearoyl-1-acylglycerol-3-phosphate O-acyltransferase, EC 2.3.1.51
   1-octadecanoyl-sn-glycerol 3-phosphate + Stearoyl-CoA (n-C18:0CoA) => CoA + 1,2-dioctadecanoyl-sn-glycerol 3-phosphate  (cytosol)
   Genes: B752_RS0116070 or B752_RS0112230

65. CDP-diacylglycerol synthetase (n-C18:0), EC 2.7.7.41
   CTP + H+ + 1,2-dioctadecanoyl-sn-glycerol 3-phosphate => CDP-1,2-dioctadecanoylglycerol + Diphosphate  (cytosol)
   Genes: B752_RS0113195

66. Phosphatidylglycerol synthase (n-C18:0), EC 2.7.8.5
   CDP-1,2-dioctadecanoylglycerol + Glycerol 3-phosphate => CMP + H+ + Phosphatidylglycerophosphate (dioctadecanoyl, n-C18:0)  (cytosol)
   Genes: B752_RS0109150

67. phosphatidylglycerol phosphate phosphatase (n-C18:0), EC 3.1.3.27
   H2O + Phosphatidylglycerophosphate (dioctadecanoyl, n-C18:0) => Phosphatidylglycerol (dioctadecanoyl, n-C18:0) + phosphate  (cytosol)
   Genes: B752_RS0103515

68. Phosphatidylserine syntase (n-C18:0), EC 2.7.8.8
   CDP-1,2-dioctadecanoylglycerol + L-serine => CMP + H+ + phosphatidylserine (dioctadecanoyl, n-C18:0)  (cytosol)
   Genes: B752_RS0100030

69. Phosphatidylserine decarboxylase (n-C18:0), EC 4.1.1.65
   H+ + phosphatidylserine (dioctadecanoyl, n-C18:0) => CO2 + phosphatidylethanolamine (dioctadecanoyl, n-C18:0)  (cytosol)
   Genes: B752_RS0103445

70. 1-octadecanoyl-sn-glycerol 3-phosphate O-acyltransferase (n-C18:0), EC 2.3.1.51
   1-octadecanoyl-sn-glycerol 3-phosphate + Octadecanoyl-ACP (n-C18:0ACP) => acyl carrier protein + 1,2-dioctadecanoyl-sn-glycerol 3-phosphate  (cytosol)
   Genes: B752_RS0112230 or B752_RS0116070

71. Lysophospholipase L1 (2-acylglycerophosphotidate, n-C18:0), EC 3.1.1.5
   1-octadecanoyl-sn-glycerol 3-phosphate + H2O => Glycerol 3-phosphate + H+ + octadecanoate (n-C18:0)  (cytosol)
   Genes: B752_RS0118495 or B752_RS0114005 or B752_RS0106915 or B752_RS0113800

72. glycerol-3-phosphate acyltransferase (C18:1), EC 2.3.1.15
   Glycerol 3-phosphate + cis-octadec-11-enoyl-[acyl-carrier protein] (n-C18:1) => 1-octadec-11-enoyl-sn-glycerol 3-phosphate + acyl carrier protein  (cytosol)
   Genes: B752_RS0117550

73. 1-octadec-7-enoyl-sn-glycerol 3-phosphate O-acyltransferase (n-C18:1), EC 2.3.1.51
   1-octadec-11-enoyl-sn-glycerol 3-phosphate + cis-octadec-11-enoyl-[acyl-carrier protein] (n-C18:1) => acyl carrier protein + 1,2-dioctadec-11-enoyl-sn-glycerol 3-phosphate  (cytosol)
   Genes: B752_RS0112230 or B752_RS0116070

74. CDP-diacylglycerol synthetase (n-C18:1), EC 2.7.7.41
   CTP + H+ + 1,2-dioctadec-11-enoyl-sn-glycerol 3-phosphate => CDP-1,2-dioctadec-11-enoylglycerol + Diphosphate  (cytosol)
   Genes: B752_RS0113195

75. Phosphatidylglycerol synthase (n-C18:1), EC 2.7.8.5
   CDP-1,2-dioctadec-11-enoylglycerol + Glycerol 3-phosphate => CMP + H+ + Phosphatidylglycerophosphate (dioctadec-11-enoyl, n-C18:1)  (cytosol)
   Genes: B752_RS0109150

76. phosphatidylglycerol phosphate phosphatase (n-C18:1), EC 3.1.3.27
   H2O + Phosphatidylglycerophosphate (dioctadec-11-enoyl, n-C18:1) => Phosphatidylglycerol (dioctadec-11-enoyl, n-C18:1) + phosphate  (cytosol)
   Genes: B752_RS0103515

77. Phosphatidylserine syntase (n-C18:1), EC 2.7.8.8
   CDP-1,2-dioctadec-11-enoylglycerol + L-serine => CMP + H+ + phosphatidylserine (dioctadec-11-enoyl, n-C18:1)  (cytosol)
   Genes: B752_RS0100030

78. Phosphatidylserine decarboxylase (n-C18:1), EC 4.1.1.65
   H+ + phosphatidylserine (dioctadec-11-enoyl, n-C18:1) => CO2 + phosphatidylethanolamine (dioctadec-11-enoyl, n-C18:1)  (cytosol)
   Genes: B752_RS0103445

79. Lysophospholipase L1 (2-acylglycerophosphotidate, n-C18:1), EC 3.1.1.5
   1-octadec-11-enoyl-sn-glycerol 3-phosphate + H2O => Glycerol 3-phosphate + H+ + octadecenoate (n-C18:1)  (cytosol)
   Genes: B752_RS0113800 or B752_RS0114005 or B752_RS0118495 or B752_RS0106915

80. anteisopentadecanoyl-glycerol-3-phosphate O-acyltransferase, EC 2.3.1.15
   fa4coa,Anteiso-C15:0 CoA Anteisopentadecanoyl-CoA + Glycerol 3-phosphate + H+ => 1-anteisopentadecanoyl-sn-glycerol 3-phosphate (12-methyl-tetradecanoyl, anteiso-C15) + CoA  (cytosol)
   Genes: B752_RS0117550

81. anteisopentadecanoyl-1-acylglycerol-3-phosphate O-acyltransferase, EC 2.3.1.51
   1-anteisopentadecanoyl-sn-glycerol 3-phosphate (12-methyl-tetradecanoyl, anteiso-C15) + fa4coa,Anteiso-C15:0 CoA Anteisopentadecanoyl-CoA => CoA + H+ + 1,2-dianteisopentadecanoyl-sn-glycerol 3-phosphate (12-methyl-tetradecanoyl, anteiso-C15)  (cytosol)
   Genes: B752_RS0116070 or B752_RS0112230

82. anteisopentadecanoyl-phosphatidate cytidylyltransferase, EC 2.7.7.41
   CTP + H+ + 1,2-dianteisopentadecanoyl-sn-glycerol 3-phosphate (12-methyl-tetradecanoyl, anteiso-C15) => CDP-1,2-dianteisopentadecanoylglycerol (12-methyl-tetradecanoyl, anteiso-C15) + Diphosphate  (cytosol)
   Genes: B752_RS0113195

83. anteisopentadecanoyl-CDPdiacylglycerolsn-glycerol-3-phosphate 3-phosphatidyltransferase, EC 2.7.8.5
   CDP-1,2-dianteisopentadecanoylglycerol (12-methyl-tetradecanoyl, anteiso-C15) + Glycerol 3-phosphate => CMP + H+ + Phosphatidylglycerophosphate (12-methyl-tetradecanoyl, anteiso-C15)  (cytosol)
   Genes: B752_RS0109150

84. anteisopentadecanoyl-Phosphatidylglycerophosphate phosphohydrolase, EC 3.1.3.27
   H2O + Phosphatidylglycerophosphate (12-methyl-tetradecanoyl, anteiso-C15) => Phosphatidylglycerol (12-methyl-tetradecanoyl, anteiso-C15) + phosphate  (cytosol)
   Genes: B752_RS0103515

85. anteisopentadecanoyl-CDPdiacylglycerol-serine O-phosphatidyltransferase, EC 2.7.8.8
   CDP-1,2-dianteisopentadecanoylglycerol (12-methyl-tetradecanoyl, anteiso-C15) + L-serine => CMP + H+ + Phosphatidylserine (12-methyl-tetradecanoyl, anteiso-C15)  (cytosol)
   Genes: B752_RS0100030

86. anteisopentadecanoyl-phosphatidylserine decarboxylase, EC 4.1.1.65
   H+ + Phosphatidylserine (12-methyl-tetradecanoyl, anteiso-C15) => CO2 + Phosphatidylethanolamine (12-methyl-tetradecanoyl, anteiso-C15)  (cytosol)
   Genes: B752_RS0103445

87. anteisoheptadecanoyl-glycerol-3-phosphate O-acyltransferase, EC 2.3.1.15
   fa12coa,Anteiso-C17:0 CoA Anteisoheptadecanoyl-CoA + Glycerol 3-phosphate => 1-anteisoheptadecanoyl-sn-glycerol 3-phosphate (14-methyl-hexadecanoyl, anteiso-C17) + CoA  (cytosol)
   Genes: B752_RS0117550

88. anteisoheptadecanoyl-1-acylglycerol-3-phosphate O-acyltransferase, EC 2.3.1.51
   1-anteisoheptadecanoyl-sn-glycerol 3-phosphate (14-methyl-hexadecanoyl, anteiso-C17) + fa12coa,Anteiso-C17:0 CoA Anteisoheptadecanoyl-CoA => CoA + 1,2-dianteisoheptadecanoyl-sn-glycerol 3-phosphate (14-methyl-hexadecanoyl, anteiso-C17)  (cytosol)
   Genes: B752_RS0116070 or B752_RS0112230

89. anteisoheptadecanoyl-phosphatidate cytidylyltransferase, EC 2.7.7.41
   CTP + H+ + 1,2-dianteisoheptadecanoyl-sn-glycerol 3-phosphate (14-methyl-hexadecanoyl, anteiso-C17) => CDP-1,2-dianteisoheptadecanoylglycerol (14-methyl-hexadecanoyl, anteiso-C17) + Diphosphate  (cytosol)
   Genes: B752_RS0113195

90. anteisoheptadecanoyl-CDPdiacylglycerolsn-glycerol-3-phosphate 3-phosphatidyltransferase, EC 2.7.8.5
   CDP-1,2-dianteisoheptadecanoylglycerol (14-methyl-hexadecanoyl, anteiso-C17) + Glycerol 3-phosphate => CMP + H+ + Phosphatidylglycerophosphate (14-methyl-hexadecanoyl, anteiso-C17)  (cytosol)
   Genes: B752_RS0109150

91. anteisoheptadecanoyl-Phosphatidylglycerophosphate phosphohydrolase, EC 3.1.3.27
   H2O + Phosphatidylglycerophosphate (14-methyl-hexadecanoyl, anteiso-C17) => Phosphatidylglycerol (14-methyl-hexadecanoyl, anteiso-C17) + phosphate  (cytosol)
   Genes: B752_RS0103515

92. anteisoheptadecanoyl-CDPdiacylglycerol-serine O-phosphatidyltransferase, EC 2.7.8.8
   CDP-1,2-dianteisoheptadecanoylglycerol (14-methyl-hexadecanoyl, anteiso-C17) + L-serine => CMP + H+ + Phosphatidylserine (14-methyl-hexadecanoyl, anteiso-C17)  (cytosol)
   Genes: B752_RS0100030

93. anteisoheptadecanoyl-phosphatidylserine decarboxylase, EC 4.1.1.65
   H+ + Phosphatidylserine (14-methyl-hexadecanoyl, anteiso-C17) => CO2 + Phosphatidylethanolamine (14-methyl-hexadecanoyl, anteiso-C17)  (cytosol)
   Genes: B752_RS0103445

94. isotetradecanoyl-glycerol-3-phosphate O-acyltransferase, EC 2.3.1.15
   Glycerol 3-phosphate + H+ + fa1coa,Iso-C14:0 CoA Isotetradecanoyl-CoA => 1-isotetradecanoyl-sn-glycerol 3-phosphate (12-methyl-tridecanoyl, iso-C14) + CoA  (cytosol)
   Genes: B752_RS0117550

95. isotetradecanoyl-1-acylglycerol-3-phosphate O-acyltransferase, EC 2.3.1.51
   1-isotetradecanoyl-sn-glycerol 3-phosphate (12-methyl-tridecanoyl, iso-C14) + fa1coa,Iso-C14:0 CoA Isotetradecanoyl-CoA => CoA + H+ + 1,2-diisotetradecanoyl-sn-glycerol 3-phosphate (12-methyl-tridecanoyl, iso-C14)  (cytosol)
   Genes: B752_RS0112230 or B752_RS0116070